DL (cumbof/muODE): Exchange and demand reactions
Organism: an organism or community that the file does not name
160 reactions.

Boundary reactions, extracellular space, leaves the system: TRHL; Taurocholate; Taurine; Cholate; Glycochenodeoxycholate; Glycine; Chenodiol; Taurochenodeoxycholate; Glycocholate; L-Glutamate; Heme; L-Lysine; L-Aspartate; L-Arginine; L-Glutamine; Ornithine; Glycerol-3-phosphate; D-Ribose; Galactose; Putrescine; L-Histidine; Xylose; L-Valine; L-Threonine; Maltose; L-Arabinose; Spermidine; H2S2O3; Thiamin; Uracil; Cytidine; XAN; Guanosine; L-Malate; L-Alanine; BIOT; L-Cysteine; L-Tyrosine; Inosine; Adenosine; N-Acetyl-D-glucosamine; Neu5Ac; L-Asparagine; Cd2+; CELB; Cytosine; D-Fructose; Fumarate; GLUM; Glycerol; L-Inositol; LACT; Amylotriose; D-Mannose; Melibiose; Molybdate; PPi; Puromycin; Salicin; Succinate; Sucrose; Xanthosine; L-Fucose; Decanoate; ddca; Myristic acid; tetradecenoate; Palmitate; hexadecenoate; ocdca; octadecenoate; Hexanoate; octanoate; Hg2+; Maltotetraose; Pb; D-Arabinose; Maltoheptaose; Maltodextrin; Benzoate; GABA; D-Mannitol; Stachyose; Clavulanate; beta-Lactose; Lacto-N-biose; Folate; starch (n=27, 3xalpha1-6, 23xalpha1-4)-e0; Maltotridecaose-e0; Maltoundecaose-e0; Maltooctaose-e0; Maltohexaose-e0; starch (n=19, 3xalpha1-6, 15xalpha1-4)-e0; Cellulose-e0; Xylan-b-1-4-e0; CO2; O2; 5-Methylthio-D-ribose; Acetate; Propionate; Urea; (R)-1,2-Propanediol; 1,2-Propanediol; Acetaldehyde; HCN; DMSO; Methyl sulfide; Ethanol; Formaldehyde; D-Glyceraldehyde; H2O2; H2; indol; Nitrous oxide; NO; Propanal; (CH3)3NO; MTTL; Methane; CO; Methanol; N2; hn; n-Butanol; Acetone; 1,3-Propanediol; Skatole; Formate; D-Lactate; GLCN; NAD; GTP; 2-keto-3-deoxygluconate; L-Idonate.
Boundary reactions, extracellular space, both ways: H2O; Phosphate; D-Glucose; Mn2+; Zn2+; Sulfate; Co2+; Ni2+; fe3; H+; Na+; NH3; Pyruvate; Ca2+; Cu2+; Fe2+; K+; L-Methionine; Cl-; Mg; L-Serine; H2S; L-Tryptophan; L-Proline.
Boundary reactions, cytosol, leaves the system: p-Cresol; Biomass.